One subsystem of AGORA2 Bacillus cereus BGSC 6E1, a genome-scale metabolic model of Bacillus cereus BGSC 6E1, version 2.01: 3 reactions and 8 genes.

1. geranyl-diphosphate diphosphate-lyase [(3R)-linalool-forming]
   Geranyl diphosphate + Water ⇌ (3R)-Linalool + Diphosphate  (cytosol)
   Genes: WP_000684755.1 or BCERE0004_RS07405

2. geranial:NAD+ oxidoreductase
   Water + Nicotinamide adenine dinucleotide + trans-Citral ⇌ Geranic acid + 2 proton + Nicotinamide adenine dinucleotide - reduced  (cytosol)
   Genes: WP_000414849.1 or BCERE0004_RS11470 or WP_001290629.1 or BCERE0004_RS18360

3. 3-hydroxy-5-methylhex-4-enoyl-CoA:NAD+ oxidoreductase
   3-Hydroxy-5-methylhex-4-enoyl-CoA + Nicotinamide adenine dinucleotide ⇌ 5-Methyl-3-oxo-4-hexenoyl-CoA + proton + Nicotinamide adenine dinucleotide - reduced  (cytosol)
   Genes: WP_000486385.1 or BCERE0004_RS24570

Subsystem: Geraniol degradation